544645.0 (lanl/friendlyNets): Vitamin B6 metabolism
Organism: Butyricimonas virosa
6 reactions and 5 genes.
The model file names no subsystems; reactions are grouped by the subsystem or pathway that their identifiers have in BiGG, VMH, KEGG or MetaCyc, so a group may be only a fragment of its pathway.

1. NAD-dependent threonine 4-phosphate dehydrogenase (rxn03951_c0), EC 1.1.1.262
   4-(Phosphonooxy)-threonine + NAD <-> 2-Amino-3-oxo-4-phosphonooxybutyrate + NADH + H+  (cytosol)
   Genes: QRO51696.1

2. ATP:pyridoxal 5'-phosphotransferase (rxn00124_c0), EC 2.7.1.35
   Pyridoxal + ATP -> Pyridoxal phosphate + ADP + H+  (cytosol)
   Genes: QRO49809.1

3. ATP:pyridoxine 5'-phosphotransferase (rxn01396_c0), EC 2.7.1.-, 2.7.1.35
   Pyridoxol + ATP -> Pyridoxine phosphate + ADP + H+  (cytosol)
   Genes: QRO49809.1

4. ATP:pyridoxal 5'-phosphotransferase (rxn01807_c0), EC 2.7.1.35
   PM + ATP -> Pyridoxamine phosphate + ADP + H+  (cytosol)
   Genes: QRO49809.1

5. Pyridoxal 5-phosphate synthase (rxn05144_c0)
   L-Glutamine + Glyceraldehyde3-phosphate + D-Ribulose5-phosphate -> 3 H2O + Phosphate + Pyridoxal phosphate + L-Glutamate + H+  (cytosol)
   Genes: QRO51627.1 or QRO51626.1

6. O-Phospho-4-hydroxy-L-threonine:2-oxoglutarate aminotransferase (rxn03445_c0), EC 2.6.1.52
   2-Oxoglutarate + 4-(Phosphonooxy)-threonine <-> 2-Oxo-3-hydroxy-4-phosphobutanoate + L-Glutamate  (cytosol)
   Genes: QRO49732.1